Alternate Carbon Metabolism in Pseudomonas putida KT2440
Subsystem of IJN1463EXP_duplicated (brsynth/damn_library), a genome-scale metabolic model of Pseudomonas putida KT2440. It holds 82 reactions and 88 genes.
The model file names no subsystems; reactions are grouped by the subsystem or pathway that their identifiers have in BiGG, VMH, KEGG or MetaCyc, so a group may be only a fragment of its pathway.

reaction | equation | compartment | EC | gene rule | PMID
Allantoate amidohydrolase | Allantoate + 2 H2O + 2 H+ => CO2 + 2 Ammonium + (-)-Ureidoglycolate | cytosol | 3.5.3.9 | allE [PP_3530] or PP_0614 or hyuC [PP_4034] | -
Altronate hydrolase | D-Altronate => 2-Dehydro-3-deoxy-D-gluconate + H2O | cytosol | 4.2.1.7 | PP_2834 | -
2-dehydro-3-deoxygluconokinase | 2-Dehydro-3-deoxy-D-gluconate + ATP => 2-Dehydro-3-deoxy-D-gluconate 6-phosphate + ADP + H+ | cytosol | 2.7.1.45, 2.7.1.178 | kguK [PP_3378] | -
Arginine deiminase | L-Arginine + H2O => L-Citrulline + Ammonium | cytosol | 3.5.3.6 | arcA [PP_1001] | -
Cytidine hydrolase | Cytidine + H2O => Cytosine + D-Ribose | cytosol | 3.2.2.3, 3.2.2.8 | Nuh [PP_2460] | -
Ribokinase | ATP + D-Ribose => ADP + H+ + Alpha-D-Ribose 5-phosphate | cytosol | 2.7.1.15 | rbsK [PP_2458] | -
Phosphopentomutase | Alpha-D-Ribose 5-phosphate => Alpha-D-Ribose 1-phosphate | cytosol | 5.4.2, 5.4.2.2, 5.4.2.7 | - | -
Phosphopentomutase | Alpha-D-Ribose 1-phosphate => Alpha-D-Ribose 5-phosphate | cytosol | 5.4.2.7, 5.4.2.2 | cpsG [PP_1777] or algC [PP_5288] | -
Ribose 1-phosphokinase | ATP + Alpha-D-Ribose 1-phosphate => ADP + H+ + D-Ribose 1,5-bisphosphate | cytosol | - | - | -
Ribose-1,5-bisphosphokinase | ATP + D-Ribose 1,5-bisphosphate => ADP + 5-Phospho-alpha-D-ribose 1-diphosphate | cytosol | 2.7.4.23 | phnN [PP_4469] | -
Fructose-1-phosphate kinase | ATP + D-Fructose 1-phosphate => ADP + D-Fructose 1,6-bisphosphate + H+ | cytosol | 2.7.1.56 | fruK [PP_0794] | -
Glycerol-2-phosphate phosphatase | Glycerol 2-phosphate + H2O => Glycerol + Phosphate | cytosol | 3.1.3.19 | suhB [PP_0838] | -
Glycerol kinase | ATP + Glycerol => ADP + Glycerol 3-phosphate + H+ | cytosol | 2.7.1.30 | glpK [PP_1075] | -
Glycerol-3-phosphate dehydrogenase (NADP) | Glycerol 3-phosphate + Nicotinamide adenine dinucleotide phosphate => Dihydroxyacetone phosphate + H+ + Nicotinamide adenine dinucleotide phosphate - reduced | cytosol | 1.1.1.94 | gpsA [PP_4169] | -
Glycerol-3-phosphate dehydrogenase (NADP) | Dihydroxyacetone phosphate + H+ + Nicotinamide adenine dinucleotide phosphate - reduced => Glycerol 3-phosphate + Nicotinamide adenine dinucleotide phosphate | cytosol | 1.1.1.94 | - | -
Alcohol dehydrogenase (glycerol) | Glycerol + Nicotinamide adenine dinucleotide => D-Glyceraldehyde + H+ + Nicotinamide adenine dinucleotide - reduced | cytosol | 1.1.1.21, 1.1.1.72 | - | -
Alcohol dehydrogenase (glycerol) | D-Glyceraldehyde + H+ + Nicotinamide adenine dinucleotide - reduced => Glycerol + Nicotinamide adenine dinucleotide | cytosol | 1.1.1.72, 1.1.1.21 | aldB-I [PP_0545] or PP_2694 or frmA [PP_1616] | -
Galactarate dehydratase | D-Galactarate => 5-Dehydro-4-deoxy-D-glucarate + H2O | cytosol | 4.2.1.42 | garD [PP_3601] | -
Gamma-glutamyl-gamma-aminobutyric acid hydrolase | Gamma-glutamyl-gamma aminobutyric acid + H2O => 4-Aminobutanoate + L-Glutamate | cytosol | 3.5.1.94 | PP_3598 or PP_5298 or spuA [PP_2179] or PP_1842 | -
Gamma glutamyl putrescine synthase | ATP + L-Glutamate + Putrescine => ADP + Gamma-glutamyl-putrescine + H+ + Phosphate | cytosol | 6.3.1.11 | PP_3148 or PP_4399 or PP_4547 or spuB [PP_5183] or spuI [PP_5184] or puuA-II [PP_5299] or puuA-I [PP_2178] | -
Gamma glutamyl putrescine oxidase | Gamma-glutamyl-putrescine + H2O + O2 => Gamma-glutamyl-gamma-butyraldehyde + Hydrogen peroxide + Ammonium | cytosol | - | puuB [PP_2448] or PP_3146 or PP_4548 or PP_4020 or PP_5273 | -
Glucarate dehydratase | D-Glucarate => 5-Dehydro-4-deoxy-D-glucarate + H2O | cytosol | 4.2.1.40 | gudD [PP_4757] | -
Gluconokinase | ATP + D-Gluconate => 6-Phospho-D-gluconate + ADP + H+ | cytosol | 2.7.1.12 | gnuK [PP_3416] | -
Lactaldehyde dehydrogenase | H2O + L-Lactaldehyde + Nicotinamide adenine dinucleotide => 2 H+ + L-Lactate + Nicotinamide adenine dinucleotide - reduced | cytosol | 1.2.1.22 | aldB-I [PP_0545] or PP_2694 | -
3-Methylbutanoyl-CoA:(acceptor) 2,3-oxidoreductase | Flavin adenine dinucleotide oxidized + Isovaleryl-CoA => 3-Methylbut-2-enoyl-CoA + Flavin adenine dinucleotide reduced | cytosol | 1.3.99.10, 1.3.8.7, 1.3.8.4 | ivd [PP_4064] | -
2-methylcitrate synthase | H2O + Oxaloacetate + Propanoyl-CoA => 2-Methylcitrate + Coenzyme A + H+ | cytosol | 2.3.3.5 | prpC [PP_2335] | -
2-methylcitrate dehydratase | 2-Methylcitrate => Cis-2-Methylaconitate + H2O | cytosol | 4.2.1.79 | prpD [PP_2338] | -
2-methylisocitrate dehydratase | Cis-2-Methylaconitate + H2O => Methylisocitrate | cytosol | 4.2.1.99 | acnA-II [PP_2336] | -
Methylisocitrate lyase | Methylisocitrate => Pyruvate + Succinate | cytosol | 4.1.3.30 | mmgF [PP_2334] | -
Methylisocitrate lyase | Pyruvate + Succinate => Methylisocitrate | cytosol | 4.1.3.30 | - | -
2-methylisocitrate dehydratase | Methylisocitrate => Cis-2-Methylaconitate + H2O | cytosol | 4.2.1.99 | - | -
Propanoyl-CoA: succinate CoA-transferase | Propanoyl-CoA + Succinate => Propionate (n-C3:0) + Succinyl-CoA | cytosol | 2.8.3.1 | scpC [PP_0154] | -
2-oxopent-4-enoate hydratase | H2O + 2-Oxopent-4-enoate => 4-Hydroxy-2-oxopentanoate | cytosol | 4.2.1.80 | pWW0_094 | -
4-hydroxy-2-oxopentanoate aldolase | 4-Hydroxy-2-oxopentanoate => Acetaldehyde + Pyruvate | cytosol | 4.1.3.39, 4.1.2.n4 | pWW0_092 | -
Aldehyde dehydrogenase (acetaldehyde, NADP) | Acetaldehyde + H2O + Nicotinamide adenine dinucleotide phosphate => Acetate + 2 H+ + Nicotinamide adenine dinucleotide phosphate - reduced | cytosol | 1.2.1.4, 1.2.1.-, 1.2.1.5 | yqhD [PP_2492] | -
Aldehyde dehydrogenase (acetaldehyde, NAD) | Acetaldehyde + H2O + Nicotinamide adenine dinucleotide => Acetate + 2 H+ + Nicotinamide adenine dinucleotide - reduced | cytosol | 1.2.1.3, 1.2.1.5 | PP_2589 or aldB-I [PP_0545] or PP_2694 | -
Phosphoglycolate phosphatase | 2-Phosphoglycolate + H2O => Glycolate + Phosphate | cytosol | 3.1.3.18 | PP_0416 or gph [PP_1764] | -
Phosphate acetyltransferase | Phosphate + Propanoyl-CoA => Coenzyme A + Propanoyl phosphate | cytosol | 2.3.1.8, 2.3.1.222 | pta [PP_0774] | -
Taurine dioxygenase | 2-Oxoglutarate + O2 + Taurine => Aminoacetaldehyde + CO2 + H+ + Sulfite + Succinate | cytosol | 1.14.11.17 | atsK [PP_0230] or PP_0169 | -
Uridine hydrolase | H2O + Uridine => D-Ribose + Uracil | cytosol | 3.2.2.3 | Nuh [PP_2460] | -
2-hydroxyethyldisulfide reductase | 2-hydroxyethyldisulfide + 2 Reduced glutathione => Oxidized glutathione + 2 Mercaptoethanol | cytosol | - | yghU [PP_2933] | -
NADPH-dependent curcumin reductase | Curcumin + H+ + Nicotinamide adenine dinucleotide phosphate - reduced => Dihydrocurcumin + Nicotinamide adenine dinucleotide phosphate | cytosol | - | curA [PP_2476] | -
NADPH-dependent dihydrocurcumin reductase | Dihydrocurcumin + H+ + Nicotinamide adenine dinucleotide phosphate - reduced => Nicotinamide adenine dinucleotide phosphate + Tetrahydrocurcumin | cytosol | - | curA [PP_2476] | -
Adenosine hydrolase | Adenosine + H2O => Adenine + D-Ribose | cytosol | 3.2.2.8, 3.2.2.7, 3.2.2.1 | Nuh [PP_2460] | -
Aldehyde dehydrogenase (phenylacetaldehyde, NAD) | H2O + Nicotinamide adenine dinucleotide + Phenylacetaldehyde => 2 H+ + Nicotinamide adenine dinucleotide - reduced + Phenylacetic acid | cytosol | 1.2.1.5, 1.2.1.39 | aldB-II [PP_2680] or (peaE [PP_3463] and PP_3464 and PP_3465) | -
Phenylacetate-CoA ligase | ATP + Coenzyme A + Phenylacetic acid => AMP + Phenylacetyl-CoA + Diphosphate | cytosol | 6.2.1.30 | paaK [PP_3279] | -
Ring 1,2-phenylacetyl-CoA epoxidase (NADPH) | H+ + Nicotinamide adenine dinucleotide phosphate - reduced + O2 + Phenylacetyl-CoA => H2O + Nicotinamide adenine dinucleotide phosphate + Ring 1,2-epoxyphenylacetyl-CoA | cytosol | - | paaE [PP_3274] and paaD [PP_3275] and paaC [PP_3276] and paaB [PP_3277] and paaA [PP_3278] | -
Ring 1,2-epoxyphenylacetyl-CoA isomerase (oxepin-CoA forming) | Ring 1,2-epoxyphenylacetyl-CoA => 2-oxepin-2(3H)-ylideneacetyl-CoA | cytosol | - | paaG [PP_3283] | -
Oxepin-CoA hydrolase/ 3-oxo-5,6-dehydrosuberyl-CoA semialdehyde dehydrogenase (NADP+) | 2-oxepin-2(3H)-ylideneacetyl-CoA + 2 H2O + Nicotinamide adenine dinucleotide phosphate => 3-oxo-5,6-dehydrosuberyl-CoA + 2 H+ + Nicotinamide adenine dinucleotide phosphate - reduced | cytosol | - | paaZ [PP_3270] | -
3-oxo-5,6-dehydrosuberyl-CoA thiolase | 3-oxo-5,6-dehydrosuberyl-CoA + Coenzyme A => 2,3-dehydroadipyl-CoA + Acetyl-CoA | cytosol | 2.3.1.223 | paaG [PP_3283] and paaJ [PP_3280] | -
2,3-dehydroadipyl-CoA hydratase | 2,3-dehydroadipyl-CoA + H2O => (3S)-3-Hydroxyadipyl-CoA | cytosol | 4.2.1.17 | paaF [PP_3284] | -
3-hydroxyadipyl-CoA dehydrogenase (NAD+) | (3S)-3-Hydroxyadipyl-CoA + Nicotinamide adenine dinucleotide => H+ + Nicotinamide adenine dinucleotide - reduced + 3-Oxoadipyl-CoA | cytosol | 1.1.1.35, 1.1.1.157 | paaH [PP_3282] | -
3-hydroxyadipyl-CoA dehydrogenase (NAD+) | H+ + Nicotinamide adenine dinucleotide - reduced + 3-Oxoadipyl-CoA => (3S)-3-Hydroxyadipyl-CoA + Nicotinamide adenine dinucleotide | cytosol | 1.1.1.157, 1.1.1.35 | - | -
2,3-dehydroadipyl-CoA hydratase | (3S)-3-Hydroxyadipyl-CoA => 2,3-dehydroadipyl-CoA + H2O | cytosol | 4.2.1.17 | - | -
Ring 1,2-epoxyphenylacetyl-CoA isomerase (oxepin-CoA forming) | 2-oxepin-2(3H)-ylideneacetyl-CoA => Ring 1,2-epoxyphenylacetyl-CoA | cytosol | - | - | -
Aldehyde dehydrogenase (propanal, NADP) | H2O + Nicotinamide adenine dinucleotide phosphate + Propanal => 2 H+ + Nicotinamide adenine dinucleotide phosphate - reduced + Propionate (n-C3:0) | cytosol | - | - | -
Aldehyde dehydrogenase (butanal, NAD) | Butanal + H2O + Nicotinamide adenine dinucleotide => Butyrate (n-C4:0) + 2 H+ + Nicotinamide adenine dinucleotide - reduced | cytosol | - | - | -
Hydroxypyruvate reductase (NADH) | H+ + Hydroxypyruvate + Nicotinamide adenine dinucleotide - reduced => (R)-Glycerate + Nicotinamide adenine dinucleotide | cytosol | 1.1.1.26, 1.1.1.29, 1.1.1.81 | hprA [PP_0762] | -
Hydroxypyruvate reductase (NADH) | (R)-Glycerate + Nicotinamide adenine dinucleotide => H+ + Hydroxypyruvate + Nicotinamide adenine dinucleotide - reduced | cytosol | 1.1.1.26, 1.1.1.29, 1.1.1.81 | - | -
Hydroxypyruvate isomerase | Hydroxypyruvate => 2-Hydroxy-3-oxopropanoate | cytosol | 5.3.1.22 | hyi [PP_4298] | -
Tartronate semialdehyde reductase | 2-Hydroxy-3-oxopropanoate + H+ + Nicotinamide adenine dinucleotide - reduced => (R)-Glycerate + Nicotinamide adenine dinucleotide | cytosol | 1.1.1.60 | glxR [PP_4299] | -
Tartronate semialdehyde reductase | (R)-Glycerate + Nicotinamide adenine dinucleotide => 2-Hydroxy-3-oxopropanoate + H+ + Nicotinamide adenine dinucleotide - reduced | cytosol | 1.1.1, 1.1.1.60 | - | -
Hydroxypyruvate isomerase | 2-Hydroxy-3-oxopropanoate => Hydroxypyruvate | cytosol | 5.3.1.22 | - | -
Hydroxypyruvate reductase (NADPH) | H+ + Hydroxypyruvate + Nicotinamide adenine dinucleotide phosphate - reduced => (R)-Glycerate + Nicotinamide adenine dinucleotide phosphate | cytosol | 1.1.1.79, 1.1.1.81 | ttuD [PP_4300] | -
Mannose-6-phosphate isomerase | D-Mannose 6-phosphate => D-Fructose 6-phosphate | cytosol | 5.3.1.8 | algA [PP_1277] or PP_1776 | -
Mannose-6-phosphate isomerase | D-Fructose 6-phosphate => D-Mannose 6-phosphate | cytosol | 5.3.1.8 | - | -
Phosphomannomutase | D-Mannose 6-phosphate => D-Mannose 1-phosphate | cytosol | 5.4.2.8 | - | -
Phosphomannomutase | D-Mannose 1-phosphate => D-Mannose 6-phosphate | cytosol | 5.4.2.8 | cpsG [PP_1777] or algC [PP_5288] | -
Maltooligosyltrehalose trehalohydrolase (maltosyltrehalose) | H2O + Maltosyltrehalose => Maltose + Trehalose | cytosol | - | treZ [PP_4051] | -
Amylomaltase (maltotriose) | Maltose + Maltotriose => D-Glucose + Maltotetraose | cytosol | 2.4.1.25 | malQ [PP_4052] | -
Amylomaltase (maltotriose) | D-Glucose + Maltotetraose => Maltose + Maltotriose | cytosol | 2.4.1.25 | - | -
Maltose trehalose isomerase | Maltose => Trehalose | cytosol | 5.4.99.16 | - | -
Maltose trehalose isomerase | Trehalose => Maltose | cytosol | 5.4.99.16 | treSB [PP_4059] or treSA [PP_2918] | -
Maltooligosyltrehalose synthase (maltotetraose) | Maltotetraose => Maltosyltrehalose | cytosol | - | treY [PP_4053] | -
Phosphoglucomutase | D-Glucose 1-phosphate => D-Glucose 6-phosphate | cytosol | 5.4.2.2, 5.4.2.8, 5.4.2.5 | cpsG [PP_1777] or algC [PP_5288] or pgm [PP_3578] | -
Phosphoglucomutase | D-Glucose 6-phosphate => D-Glucose 1-phosphate | cytosol | 5.4.2.2, 5.4.2.5, 5.4.2.8 | - | -
UDPglucose 4-epimerase | UDPglucose => UDPgalactose | cytosol | 5.1.3.2 | galE [PP_3129] or PP_0551 or wbpV [PP_1803] | -
UDPglucose 4-epimerase | UDPgalactose => UDPglucose | cytosol | 5.1.3.2 | - | -
Acyl-CoA dehydrogenase (pentanoyl-CoA) | Flavin adenine dinucleotide oxidized + Pentanoyl-CoA => Flavin adenine dinucleotide reduced + Pent-2-enoyl-CoA | cytosol | - | fadE [PP_1893] or acd [PP_2216] | -
Acyl-CoA dehydrogenase (pentanoyl-CoA) | Flavin adenine dinucleotide reduced + Pent-2-enoyl-CoA => Flavin adenine dinucleotide oxidized + Pentanoyl-CoA | cytosol | - | - | -
Arabinose-5-phosphate isomerase | D-Ribulose 5-phosphate => D-Arabinose 5-phosphate | cytosol | 5.3.1.13 | kdsD [PP_0957] or PP_1806 | -
Arabinose-5-phosphate isomerase | D-Arabinose 5-phosphate => D-Ribulose 5-phosphate | cytosol | 5.3.1.13 | - | -

Genes: allE, PP_0614, hyuC, PP_2834, arcA, Nuh, paaF, fruK, suhB, gpsA, garD, PP_3598, PP_5298, spuA, PP_1842, puuB, PP_3146, PP_4548, PP_4020, PP_5273, PP_3148, PP_4399, PP_4547, spuB, spuI, puuA-II, puuA-I, gudD, hprA, glpK, gnuK, paaH, pWW0_092, hyi, ttuD, aldB-I, PP_2694, algA, PP_1776, ivd, prpD, mmgF, prpC, acnA-II, treZ, treY, treSB, treSA, pWW0_094, paaZ, paaG, paaJ, paaE, paaD, paaC, paaB, paaA, paaK, PP_0416, gph, cpsG, algC, pgm, scpC, pta, phnN, rbsK, atsK, PP_0169, glxR, galE, PP_0551, wbpV, fadE, acd, yghU, yqhD, malQ, curA, kdsD, PP_1806, frmA, aldB-II, peaE, PP_3464, PP_3465, PP_2589, kguK